bin67.mdl (vicru93/Community-scale-metabolic-modelling-in-AD): Arginine and proline metabolism
Organism: an organism or community that the file does not name
5 reactions.
The model file names no subsystems; reactions are grouped by the subsystem or pathway that their identifiers have in BiGG, VMH, KEGG or MetaCyc, so a group may be only a fragment of its pathway.

- L-Glutamate5-semialdehyde → H2O + H+ + 1-Pyrroline-5-carboxylate in the cytosol. L-glutamate 5-semialdehyde dehydratase (spontaneous), no gene assigned.
- FADH2 + 1-Pyrroline-5-carboxylate → FAD + L-Proline in the cytosol. Proline dehydrogenase (EC 1.5.99.8), no gene assigned.
- Phosphocreatine → Phosphate + Creatinine in the cytosol. rxn05129, no gene assigned.
- Ornithine + H+ → CO2 + Putrescine in the cytosol. L-ornithine carboxy-lyase (putrescine-forming) (EC 4.1.1.17), no gene assigned.
- Ornithine + Carbamoylphosphate → Phosphate + H+ + Citrulline in the cytosol. Carbamoyl-phosphate:L-ornithine carbamoyltransferase (EC 2.1.3.3), no gene assigned.